A KEGG organism pathway
Organism: Azoarcus sp. DN11 (Prokaryotes > Bacteria > Betaproteobacteria > Azoarcus)
The steps and any description are KEGG's general ones. This genome's genes are matched to them by orthology.

Reactions
  1-Hydroxymethylnaphthalene => 1-Naphthaldehyde. 1-Hydroxymethylnaphthalene + NAD+ <=> 1-Naphthaldehyde + NADH + H+ (R06917, EC 1.1.1.1). Catalysed by S-(hydroxymethyl)glutathione dehydrogenase / alcohol dehydrogenase: CDA09_09120.
  (2-Naphthyl)methanol => 2-Naphthaldehyde. (2-Naphthyl)methanol + NAD+ <=> 2-Naphthaldehyde + NADH + H+ (R06927, EC 1.1.1.1). Catalysed by S-(hydroxymethyl)glutathione dehydrogenase / alcohol dehydrogenase: CDA09_09120.

The pathway described above: Naphthalene degradation - Azoarcus sp. DN11
KEGG pathway azd00626
Class: Metabolism > Xenobiotics biodegradation and metabolism
